Cardiolipin Biosynthesis CL(13:0/16:0/a-21:0/i-24:0) (SMP0195134)

Organism: Homo sapiens
Category: Metabolite Pathway / Metabolic

Summary:
Cardiolipin (CL) is an important component of the inner mitochondrial membrane where it constitutes about 20% of the total lipid composition. It is essential for the optimal function of numerous enzymes that are involved in mitochondrial energy metabolism (Wikipedia). Cardiolipin biosynthesis occurs mainly in the mitochondria, but there also exists an alternative synthesis route for CDP-diacylglycerol that takes place in the endoplasmic reticulum. This second route may supplement this pathway. All membrane-localized enzymes are coloured dark green in the image. First, dihydroxyacetone phosphate (or glycerone phosphate) from glycolysis is used by the cytosolic enzyme glycerol-3-phosphate dehydrogenase [NAD(+)] to synthesize sn-glycerol 3-phosphate. Second, the mitochondrial outer membrane enzyme glycerol-3-phosphate acyltransferase esterifies an acyl-group to the sn-1 position of sn-glycerol 3-phosphate to form 1-acyl-sn-glycerol 3-phosphate (lysophosphatidic acid or LPA). Third, the enzyme 1-acyl-sn-glycerol-3-phosphate acyltransferase converts LPA into phosphatidic acid (PA or 1,2-diacyl-sn-glycerol 3-phosphate) by esterifying an acyl-group to the sn-2 position of the glycerol backbone. PA is then transferred to the inner mitochondrial membrane to continue cardiolipin synthesis. Fourth, magnesium-dependent phosphatidate cytidylyltransferase catalyzes the conversion of PA into CDP-diacylglycerol. Fifth, CDP-diacylglycerol--glycerol-3-phosphate 3-phosphatidyltransferase synthesizes phosphatidylglycerophosphate (PGP). Sixth, phosphatidylglycerophosphatase and protein-tyrosine phosphatase dephosphorylates PGP to form phosphatidylglycerol (PG). Last, cardiolipin synthase catalyzes the synthesis of cardiolipin by transferring a phosphatidyl group from a second CDP-diacylglycerol to PG. It requires a divalent metal cation cofactor.

Reactions among these elements:
1. Dihydroxyacetone phosphate + NADH => Glycerol 3-phosphate + NAD; enzyme: Glycerol-3-phosphate dehydrogenase [NAD(+)], cytoplasmic (GPD1)

Proteins:
Glycerol-3-phosphate dehydrogenase [NAD(+)], cytoplasmic (GPD1, P21695); 1-Acyl-sn-glycerol-3-phosphate acyltransferase epsilon (AGPAT5, Q9NUQ2); Phosphatidate cytidylyltransferase 2 (CDS2, O95674); CDP-diacylglycerol--glycerol-3-phosphate 3-phosphatidyltransferase, mitochondrial (PGS1, Q32NB8); Phosphatidylglycerophosphatase and protein-tyrosine phosphatase 1 (PTPMT1, Q8WUK0); Cardiolipin synthase (CRLS1, Q9UJA2); Glycerol-3-phosphate acyltransferase

Genes in the diagram:
GPAM

Metabolites:
CDP-DG(a-21:0/i-24:0); Coenzyme A; Cytidine monophosphate; Cytidine triphosphate; Dihydroxyacetone phosphate; Glycerol 3-phosphate; Hydrogen Ion; NAD; NADH; PG(16:0/16:0); Phosphate; Pyrophosphate; Tridecanoyl-CoA; Water

References:
PMID 16678169, PMID 21173190, PMID 22409430, PMID 18238778, PMID 16460752, PMID 24549054, PMID 7772607, PMID 14702039, PMID 17974005